PHAs Metabolism in an organism or community that the file does not name
Subsystem of P3_C2 (Mvgnu/glyclact), a genome-scale metabolic model of an organism or community that the file does not name. It holds 86 reactions and 2 genes.
The model file names no subsystems; reactions are grouped by the subsystem or pathway that their identifiers have in BiGG, VMH, KEGG or MetaCyc, so a group may be only a fragment of its pathway.

1. R 3 Hydroxyacid Acyl CoA Synthetase  C40
   ATP + (R)-3-Hydroxybutanoate + CoA => (R)-3-Hydroxybutyryl-CoA + AMP + Diphosphate  (cytosol)
   Genes: JDLLKACB_02395

2. 3R  3 Hydroxyacyl CoANADP oxidoreductase, EC 1.1.1.36
   3-Oxodecanoyl-CoA + H+ + NADPH <=> (R)-Hydroxydecanoyl-CoA + NADP+  (cytosol)

3. 3 hydroxyacyl Coa dehydratase   3R  3 hydroxydecanoyl CoA
   (R)-Hydroxydecanoyl-CoA <=> Trans-Dec-2-enoyl-CoA + H2O  (cytosol)
   Genes: JDLLKACB_00503

4. R hydroxy acyl CoA thioesterase  C100
   (R)-Hydroxydecanoyl-CoA + H2O => 3 hydroxydecanoic acid + CoA + H+  (cytosol)

5. R 3 Hydroxyacid Acyl CoA Synthetase  C100
   3 hydroxydecanoic acid + ATP + CoA => (R)-Hydroxydecanoyl-CoA + AMP + Diphosphate  (cytosol)
   Genes: JDLLKACB_02395

6. 3R  3 Hydroxyacyl CoANADP oxidoreductase
   3 oxo 4Z decenoyl CoA + H+ + NADPH <=> 3 Hydroxy 4Z decenoyl CoA + NADP+  (cytosol)

7. 3 hydroxyacyl Coa dehydratase   R  3 hydroxy  4Z  decenyl CoA
   3 Hydroxy 4Z decenoyl CoA <=> 2 trans 4 cis decadienoyl CoA + H2O  (cytosol)
   Genes: JDLLKACB_00503

8. R hydroxy phenyl acyl CoA thioesterase  C101
   3 Hydroxy 4Z decenoyl CoA + H2O => 3 Hydroxy 4Z decenic acid + CoA + H+  (cytosol)

9. R 3 Hydroxyacid Acyl CoA Synthetase  C101
   3 Hydroxy 4Z decenic acid + ATP + CoA => 3 Hydroxy 4Z decenoyl CoA + AMP + Diphosphate  (cytosol)
   Genes: JDLLKACB_02395

10. R  Hydroxyacyl CoANADP oxidoreductase
   3-Oxododecanoyl-CoA + H+ + NADPH <=> (R)-3-Hydroxydodecanoyl-CoA + NADP+  (cytosol)

11. 3 hydroxyacyl Coa dehydratase   3R  3 hydroxydodecanoyl CoA
   (R)-3-Hydroxydodecanoyl-CoA <=> Trans-Dodec-2-enoyl-CoA + H2O  (cytosol)
   Genes: JDLLKACB_00503

12. R hydroxy acyl CoA thioesterase  C120
   (R)-3-Hydroxydodecanoyl-CoA + H2O => 3 Hydroxydodecanoic acid + CoA + H+  (cytosol)

13. R 3 Hydroxyacid Acyl CoA Synthetase  C120
   3 Hydroxydodecanoic acid + ATP + CoA => (R)-3-Hydroxydodecanoyl-CoA + AMP + Diphosphate  (cytosol)
   Genes: JDLLKACB_02395

14. R  Hydroxyacyl CoANADP oxidoreductase
   3 oxo 5Z dodedecenyl CoA + H+ + NADPH <=> (R)-Hydroxydodecanoyl-5-en-CoA + NADP+  (cytosol)

15. 3 hydroxyacyl Coa dehydratase   3R  3 hydroxy  5Z  dodedecenyl CoA
   (R)-Hydroxydodecanoyl-5-en-CoA <=> Trans cis dodedeca 2 5 dienoyl CoA + H2O  (cytosol)
   Genes: JDLLKACB_00503

16. R hydroxy acyl CoA thioesterase  C121
   (R)-Hydroxydodecanoyl-5-en-CoA + H2O => 3 Hydroxydodecanoic 5 en acid + CoA + H+  (cytosol)

17. R 3 Hydroxyacid Acyl CoA Synthetase  C121
   3 Hydroxydodecanoic 5 en acid + ATP + CoA => (R)-Hydroxydodecanoyl-5-en-CoA + AMP + Diphosphate  (cytosol)
   Genes: JDLLKACB_02395

18. 3R  3 Hydroxyacyl CoANADP oxidoreductase, EC 1.1.1.36
   3-Oxotetradecanoyl-CoA + H+ + NADPH <=> (R)-3-hydroxytetradecanoyl-coa + NADP+  (cytosol)

19. 3 hydroxyacyl Coa dehydratase   3R  3 hydroxytetradecanoyl CoA
   (R)-3-hydroxytetradecanoyl-coa <=> H2O + Trans-Tetradec-2-enoyl-CoA  (cytosol)
   Genes: JDLLKACB_00503

20. R hydroxy acyl CoA thioesterase  C140
   (R)-3-hydroxytetradecanoyl-coa + H2O => 3 Hydroxytetradecanoic acid + CoA + H+  (cytosol)

21. R 3 Hydroxyacid Acyl CoA Synthetase  C140
   3 Hydroxytetradecanoic acid + ATP + CoA => (R)-3-hydroxytetradecanoyl-coa + AMP + Diphosphate  (cytosol)
   Genes: JDLLKACB_02395

22. R  Hydroxyacyl CoANADP oxidoreductase
   3 oxo 5Z tetradecenyl CoA + H+ + NADPH <=> 3 hydroxy 5Z tetradecenyl CoA + NADP+  (cytosol)

23. 3 hydroxyacyl Coa dehydratase   3R  3 hydroxy  5Z  tetradecenyl CoA
   3 hydroxy 5Z tetradecenyl CoA <=> H2O + Trans cis tetradeca 2 5 dienoyl CoA  (cytosol)
   Genes: JDLLKACB_00503

24. R hydroxy acyl CoA thioesterase  C141
   3 hydroxy 5Z tetradecenyl CoA + H2O => 3 hydroxy 5Z tetradecenic acid + CoA + H+  (cytosol)

25. R 3 Hydroxyacid Acyl CoA Synthetase  C141
   3 hydroxy 5Z tetradecenic acid + ATP + CoA => 3 hydroxy 5Z tetradecenyl CoA + AMP + Diphosphate  (cytosol)
   Genes: JDLLKACB_02395

26. R  Hydroxyacyl CoANADP oxidoreductase
   3 oxo 7Z tetradecenyl CoA + H+ + NADPH <=> (R)-3-hydroxy-cis-myristol-7-eoyl-CoA + NADP+  (cytosol)

27. 3 hydroxyacyl Coa dehydratase   3R  3 hydroxy  7Z  tetradecenyl CoA
   (R)-3-hydroxy-cis-myristol-7-eoyl-CoA <=> H2O + Trans cis tetradeca 2 7 dienoyl CoA  (cytosol)
   Genes: JDLLKACB_00503

28. R hydroxy acyl CoA thioesterase  C141
   (R)-3-hydroxy-cis-myristol-7-eoyl-CoA + H2O => 3 hydroxy cis myristol 7 en + CoA + H+  (cytosol)

29. R 3 Hydroxyacid Acyl CoA Synthetase  C141
   3 hydroxy cis myristol 7 en + ATP + CoA => (R)-3-hydroxy-cis-myristol-7-eoyl-CoA + AMP + Diphosphate  (cytosol)
   Genes: JDLLKACB_02395

30. 3R  3 Hydroxyacyl CoANADP oxidoreductase, EC 1.1.1.36
   3-Oxohexanoyl-CoA + H+ + NADPH <=> (R)-Hydroxyhexanoyl-CoA + NADP+  (cytosol)

31. 3 hydroxyacyl Coa dehydratase   3R  3 hydroxyhexanoyl CoA
   (R)-Hydroxyhexanoyl-CoA <=> H2O + Trans-Hex-2-enoyl-CoA  (cytosol)
   Genes: JDLLKACB_00503

32. R hydroxy acyl CoA thioesterase  C60
   (R)-Hydroxyhexanoyl-CoA + H2O => 3 hydroxyhexanoic acid + CoA + H+  (cytosol)

33. R 3 Hydroxyacid Acyl CoA Synthetase  C60
   3 hydroxyhexanoic acid + ATP + CoA => (R)-Hydroxyhexanoyl-CoA + AMP + Diphosphate  (cytosol)
   Genes: JDLLKACB_02395

34. 3R  3 Hydroxyacyl CoANADP oxidoreductase
   3 oxoheptanoyl CoA + H+ + NADPH <=> 3 Hydroxyheptanoyl CoA + NADP+  (cytosol)

35. 3 hydroxyacyl Coa dehydratase   3R  3 hydroxyheptanoyl CoA
   3 Hydroxyheptanoyl CoA <=> H2O + Hep 2 enoyl CoA  (cytosol)
   Genes: JDLLKACB_00503

36. R hydroxy acyl CoA thioesterase  C70
   3 Hydroxyheptanoyl CoA + H2O => 3 hydroxyheptanoic acid + CoA + H+  (cytosol)

37. R 3 Hydroxyacid Acyl CoA Synthetase  C70
   3 hydroxyheptanoic acid + ATP + CoA => 3 Hydroxyheptanoyl CoA + AMP + Diphosphate  (cytosol)
   Genes: JDLLKACB_02395

38. 3R  3 Hydroxyacyl CoANADP oxidoreductase, EC 1.1.1.36
   3-Oxooctanoyl-CoA + H+ + NADPH <=> (R)-Hydroxyoctanoyl-CoA + NADP+  (cytosol)

39. 3 hydroxyacyl Coa dehydratase   3R  3 hydroxyoctanoyl CoA
   (R)-Hydroxyoctanoyl-CoA <=> H2O + Trans-Oct-2-enoyl-CoA  (cytosol)
   Genes: JDLLKACB_00503

40. R hydroxy acyl CoA thioesterase  C80
   (R)-Hydroxyoctanoyl-CoA + H2O => 3 hydroxyoctanoic acid + CoA + H+  (cytosol)

41. R 3 Hydroxyacid Acyl CoA Synthetase  C80
   3 hydroxyoctanoic acid + ATP + CoA => (R)-Hydroxyoctanoyl-CoA + AMP + Diphosphate  (cytosol)
   Genes: JDLLKACB_02395

42. R  Hydroxyacyl CoANADP oxidoreductase
   3 Oxophenylbutanoyl CoA + H+ + NADPH <=> 3 Hydroxyphenylbutanoyl CoA + NADP+  (cytosol)

43. 3 hydroxyacyl Coa dehydratase   3R  3 hydroxyphenylbutanoyl CoA
   3 Hydroxyphenylbutanoyl CoA <=> H2O + 4 Phenyl but 2 enoyl CoA  (cytosol)
   Genes: JDLLKACB_00503

44. R hydroxy phenyl acyl CoA thioesterase  Phenyl C40
   3 Hydroxyphenylbutanoyl CoA + H2O => 3 Hydroxyphenylbutanoic acid + CoA + H+  (cytosol)

45. R 3 Hydroxyacid Acyl CoA Synthetase  Phenyl C40
   3 Hydroxyphenylbutanoic acid + ATP + CoA => 3 Hydroxyphenylbutanoyl CoA + AMP + Diphosphate  (cytosol)
   Genes: JDLLKACB_02395

46. R  Hydroxyacyl CoANADP oxidoreductase
   3 Oxophenylhexanoyl CoA + H+ + NADPH <=> 3 Hydroxyphenylhexanoyl CoA + NADP+  (cytosol)

47. 3 hydroxyacyl Coa dehydratase   3R  3 hydroxyphenylhexanoyl CoA
   3 Hydroxyphenylhexanoyl CoA <=> H2O + Phenyl hexa 2 enoyl CoA  (cytosol)
   Genes: JDLLKACB_00503

48. R hydroxy phenyl acyl CoA thioesterase  Phenyl C60
   3 Hydroxyphenylhexanoyl CoA + H2O => 3 Hydroxy 6 phenylhexanoic acid + CoA + H+  (cytosol)

49. R 3 Hydroxyacid Acyl CoA Synthetase  Phenyl C60
   3 Hydroxy 6 phenylhexanoic acid + ATP + CoA => 3 Hydroxyphenylhexanoyl CoA + AMP + Diphosphate  (cytosol)
   Genes: JDLLKACB_02395

50. R  Hydroxyacyl CoANADP oxidoreductase
   3 Oxophenyloctanoyl CoA + H+ + NADPH <=> 3 Hydroxyphenyloctanoyl CoA + NADP+  (cytosol)

51. 3 hydroxyacyl Coa dehydratase   3R  3 hydroxyphenyloctanoyl CoA
   3 Hydroxyphenyloctanoyl CoA <=> H2O + Phenyl octa 2 enoyl CoA  (cytosol)
   Genes: JDLLKACB_00503

52. R hydroxy phenyl acyl CoA thioesterase  Phenyl C80
   3 Hydroxyphenyloctanoyl CoA + H2O => 3 Hydroxy 8 phenyloctanoic acid + CoA + H+  (cytosol)

53. R 3 Hydroxyacid Acyl CoA Synthetase  Phenyl C80
   3 Hydroxy 8 phenyloctanoic acid + ATP + CoA => 3 Hydroxyphenyloctanoyl CoA + AMP + Diphosphate  (cytosol)
   Genes: JDLLKACB_02395

54. R 3 Hydroxyacid Acyl CoA Synthetase  C121d6
   3 Hydroxydodecanoic 6 en acid + ATP + CoA => 3 hydroxy 6Z dodedecenyl CoA + AMP + Diphosphate  (cytosol)
   Genes: JDLLKACB_02395

55. 3 hydroxyacyl Coa dehydratase   R  3 hydroxy  6Z  dodedecenyl CoA
   3 hydroxy 6Z dodedecenyl CoA <=> Trans cis dodedec 2 6 dienoyl CoA + H2O  (cytosol)
   Genes: JDLLKACB_00503

56. R hydroxy acyl CoA thioesterase  C121d6
   3 hydroxy 6Z dodedecenyl CoA + H2O => 3 Hydroxydodecanoic 6 en acid + CoA + H+  (cytosol)

57. R 3 Hydroxyacid Acyl CoA Synthetase  C142
   3 hydroxy 5Z 8Z tetradecedienic acid + ATP + CoA => 3 hydroxy 5Z 8Z tetradecedienyl CoA + AMP + Diphosphate  (cytosol)
   Genes: JDLLKACB_02395

58. 3 hydroxyacyl Coa dehydratase   3R  3 hydroxy 5Z 8Z  tetradecedienyl CoA
   3 hydroxy 5Z 8Z tetradecedienyl CoA <=> H2O + Trans cis cis tetradec 2 5 8 trienoyl CoA  (cytosol)
   Genes: JDLLKACB_00503

59. R hydroxy acyl CoA thioesterase  C142
   3 hydroxy 5Z 8Z tetradecedienyl CoA + H2O => 3 hydroxy 5Z 8Z tetradecedienic acid + CoA + H+  (cytosol)

60. R 3 Hydroxyacid Acyl CoA Synthetase  C160
   3 Hydroxyhexadecanoic acid + ATP + CoA => 3 Hydroxyhexadecanoyl CoA + AMP + Diphosphate  (cytosol)
   Genes: JDLLKACB_02395

61. 3 hydroxyacyl Coa dehydratase   3R  3 hydroxyhexadecanoyl CoA
   3 Hydroxyhexadecanoyl CoA <=> H2O + Trans-Hexadec-2-enoyl-CoA  (cytosol)
   Genes: JDLLKACB_00503

62. R hydroxy acyl CoA thioesterase  C160
   3 Hydroxyhexadecanoyl CoA + H2O => 3 Hydroxyhexadecanoic acid + CoA + H+  (cytosol)

63. R 3 Hydroxyacid Acyl CoA Synthetase  C50
   3 Hydroxypentanoic acid + ATP + CoA => 3 Hydroxpypentoyl CoA + AMP + Diphosphate  (cytosol)
   Genes: JDLLKACB_02395

64. 3 hydroxyacyl Coa dehydratase   3R  3 hydroxypentanoyl CoA
   3 Hydroxpypentoyl CoA <=> H2O + Pent-2-enoyl-CoA  (cytosol)
   Genes: JDLLKACB_00503

65. R hydroxy acyl CoA thioesterase  C50
   3 Hydroxpypentoyl CoA + H2O => 3 Hydroxypentanoic acid + CoA + H+  (cytosol)

66. R 3 Hydroxyacid Acyl CoA Synthetase  C90
   3 hydroxynonanoic acid + ATP + CoA => 3 Hydroxynonanoyl CoA + AMP + Diphosphate  (cytosol)
   Genes: JDLLKACB_02395

67. 3 hydroxyacyl Coa dehydratase   3R  3 hydroxynonanoyl CoA
   3 Hydroxynonanoyl CoA <=> H2O + Nona 2 enoyl CoA  (cytosol)
   Genes: JDLLKACB_00503

68. R hydroxy acyl CoA thioesterase  C90
   3 Hydroxynonanoyl CoA + H2O => 3 hydroxynonanoic acid + CoA + H+  (cytosol)

69. R 3 Hydroxyacid Acyl CoA Synthetase  Phenyl C100
   3 Hydroxy 10 phenyldecanoic acid + ATP + CoA => 3 Hydroxyphenyldecanoyl CoA + AMP + Diphosphate  (cytosol)
   Genes: JDLLKACB_02395

70. 3 hydroxyacyl Coa dehydratase   3R  3 hydroxyphenyldecanoyl CoA
   3 Hydroxyphenyldecanoyl CoA <=> H2O + Phenyl deca 2 enoyl CoA  (cytosol)
   Genes: JDLLKACB_00503

71. R hydroxy phenyl acyl CoA thioesterase  Phenyl C100
   3 Hydroxyphenyldecanoyl CoA + H2O => 3 Hydroxy 10 phenyldecanoic acid + CoA + H+  (cytosol)

72. R 3 Hydroxyacid Acyl CoA Synthetase  Phenyl C50
   3 Hydroxy 5 phenylpentanoic acic + ATP + CoA => 3 Hydroxyphenylpentanoyl CoA + AMP + Diphosphate  (cytosol)
   Genes: JDLLKACB_02395

73. 3 hydroxyacyl Coa dehydratase   3R  3 hydroxyphenylpentanoyl CoA
   3 Hydroxyphenylpentanoyl CoA <=> H2O + Phenyl pent 2 enoyl CoA  (cytosol)
   Genes: JDLLKACB_00503

74. R hydroxy phenyl acyl CoA thioesterase  Phenyl C50
   3 Hydroxyphenylpentanoyl CoA + H2O => 3 Hydroxy 5 phenylpentanoic acic + CoA + H+  (cytosol)

75. R 3 Hydroxyacid Acyl CoA Synthetase  Phenyl C70
   3 Hydroxy 7 phenylheptanoic acid + ATP + CoA => 3 Hydroxyphenylheptanoyl CoA + AMP + Diphosphate  (cytosol)
   Genes: JDLLKACB_02395

76. 3 hydroxyacyl Coa dehydratase   3R  3 hydroxyphenylheptanoyl CoA
   3 Hydroxyphenylheptanoyl CoA <=> H2O + Phenyl hepta 2 enoyl CoA  (cytosol)
   Genes: JDLLKACB_00503

77. R hydroxy phenyl acyl CoA thioesterase  Phenyl C70
   3 Hydroxyphenylheptanoyl CoA + H2O => 3 Hydroxy 7 phenylheptanoic acid + CoA + H+  (cytosol)

78. R 3 Hydroxyacid Acyl CoA Synthetase  Phenyl C90
   3 Hydroxy 9 phenylnonanoic acid + ATP + CoA => 3 Hydroxyphenylnonanoyl CoA + AMP + Diphosphate  (cytosol)
   Genes: JDLLKACB_02395

79. 3 hydroxyacyl Coa dehydratase   3R  3 hydroxyphenylnonanoyl CoA
   3 Hydroxyphenylnonanoyl CoA <=> H2O + Phenyl nona 2 enoyl CoA  (cytosol)
   Genes: JDLLKACB_00503

80. R hydroxy phenyl acyl CoA thioesterase  Phenyl C90
   3 Hydroxyphenylnonanoyl CoA + H2O => 3 Hydroxy 9 phenylnonanoic acid + CoA + H+  (cytosol)

81. R 3 Hydroxyacid Acyl CoA Synthetase  Acetylthio C40
   3 Hydroxy 4 acetylthiobutanoic acid + ATP + CoA => 3 Hydroxy 4 acetylthiobutanyl CoA + AMP + Diphosphate  (cytosol)
   Genes: JDLLKACB_02395

82. 3 hydroxyacyl Coa dehydratase   3R  3 hydroxy 4 acetylthiobutanoyl CoA
   3 Hydroxy 4 acetylthiobutanyl CoA <=> 4 acetylthiobut 2 enoyl CoA + H2O  (cytosol)
   Genes: JDLLKACB_00503

83. R hydroxy acetylthio acyl CoA thioesterase  Acetylthio C40
   3 Hydroxy 4 acetylthiobutanyl CoA + H2O => 3 Hydroxy 4 acetylthiobutanoic acid + CoA + H+  (cytosol)

84. R 3 Hydroxyacid Acyl CoA Synthetase  Acetylthio C60
   3 Hydroxy 6acetylthiohexanoic acid + ATP + CoA => 3 Hydroxy 6 acetylthiohexanoyl CoA + AMP + Diphosphate  (cytosol)
   Genes: JDLLKACB_02395

85. 3 hydroxyacyl Coa dehydratase   3R  3 hydroxy 6 acetylthiohexanoyl CoA
   3 Hydroxy 6 acetylthiohexanoyl CoA <=> 6 acetylthiohex 2 enoyl CoA + H2O  (cytosol)
   Genes: JDLLKACB_00503

86. R hydroxy acetylthio acyl CoA thioesterase  Acetylthio C60
   3 Hydroxy 6 acetylthiohexanoyl CoA + H2O => 3 Hydroxy 6acetylthiohexanoic acid + CoA + H+  (cytosol)

Genes: JDLLKACB_02395, JDLLKACB_00503